699186.6 (emmamglass/PATHGENN): Pyruvate metabolism
Organism: Enterococcus faecalis R712
13 reactions and 24 genes.
The model file names no subsystems; reactions are grouped by the subsystem or pathway that their identifiers have in BiGG, VMH, KEGG or MetaCyc, so a group may be only a fragment of its pathway.
Identifiers like baci:B1NLA3E_11100 are KEGG genes, often of other species, which seem to stand in for this genome's matching genes.

reaction | equation | compartment | EC | gene rule | PMID
rxn33207_c: D-Lactaldehyde Dehydrogenase | D-Lactaldehyde + NAD <-> 2-Oxopropanal + NADH + H+ | cytosol | 1.1.1.21, 1.1.1.78, 1.1.1.79 | baci:B1NLA3E_11100 | -
rxn38132_c: (R)-S-Lactoylglutathione methylglyoxal-lyase (isomerizing) | (R)-S-Lactoylglutathione <-> GSH + 2-Oxopropanal | cytosol | 4.4.1.5 | efa:EF1140 or min:Minf_1837 or efs:EFS1_0589 or xfu:XFF4834R_chr33400 or efi:OG1RF_11568 or cohn:KCTCHS21_57290 | -
rxn33079_c: Glyoxalase Ii | H2O + (R)-S-Lactoylglutathione <-> GSH + H+ + D-Lactate | cytosol | 3.1.2.6 | nmg:Nmag_0463 or bcb:BCB4264_A4375 or efa:EF2432 or phx:KGNDJEFE_00345 or myg:ASO20_01050 | -
rxn34235_c: D-Lactate Dehydrogenase | D-Lactate + NAD <-> NADH + Pyruvate + H+ | cytosol | 1.1.1.28 | cac:CA_C1543 | -
rxn20655_c: Ppdk | Pyruvate + ATP + Phosphate -> Phosphoenolpyruvate + PPi + AMP + 2 H+ | cytosol | 2.7.9.1 | efa:EF1024 | -
rxn01667_c: NTP:pyruvate O2-phosphotransferase | NTP + Pyruvate <-> NDP + Phosphoenolpyruvate + H+ | cytosol | 2.7.1.40 | efl:EF62_1484 | -
rxn37872_c: 'malic' enzyme | L-Malate + NAD <-> NADH + CO2 + Pyruvate | cytosol | 1.1.1.38, 1.1.1.39 | efd:EFD32_2867 or efa:EF1206 | -
rxn34258_c: Pyruvate Formate Lyase | CoA + Pyruvate <-> Acetyl-CoA + Formate | cytosol | 2.3.1.54 | efa:EF1613 | -
rxn33484_c: Acetyl Adenylate:Coa Acetyltransferase | CoA + Acetyl adenylate <-> AMP + Acetyl-CoA + H+ | cytosol | 6.2.1.1 | llm:llmg_0627 or msv:Mesil_1587 | -
rxn08659_c: (R)-Lactate Hydro-Lyase | H2O + 2-Oxopropanal -> H+ + D-Lactate | cytosol | 4.2.1.130 | amyc:CU254_23335 | -
rxn34196_c: Acylphosphatase | H2O + Acetylphosphate -> Phosphate + Acetate + H+ | cytosol | 3.6.1.7 | efd:EFD32_2022 | -
rxn32413_c: ATP:acetate adenylyltransferase | ATP + Acetate -> Acetyl adenylate + PPi | cytosol | 6.2.1.1 | llm:llmg_0627 or msv:Mesil_1587 | -
rxn00162_c: Oxaloacetate Carboxy-Lyase (Pyruvate-Forming) | Oxaloacetate + H+ -> CO2 + Pyruvate | cytosol | 1.1.1.38, 1.1.1.40, 4.1.1.112 | efa:EF3317 or mec:Q7C_232 | -

Genes: efa:EF1024, cac:CA_C1543, baci:B1NLA3E_11100, efa:EF1140, min:Minf_1837, efs:EFS1_0589, xfu:XFF4834R_chr33400, efi:OG1RF_11568, cohn:KCTCHS21_57290, nmg:Nmag_0463, bcb:BCB4264_A4375, efa:EF2432, phx:KGNDJEFE_00345, myg:ASO20_01050, efd:EFD32_2867, efa:EF1206, amyc:CU254_23335, efd:EFD32_2022, efa:EF1613, llm:llmg_0627, msv:Mesil_1587, efa:EF3317, mec:Q7C_232, efl:EF62_1484